One subsystem of filtered-Reactions.tbl (DriesClose/Validation-PaRMMoSaHN), a genome-scale metabolic model of an organism or community that the file does not name: 6 reactions and 6 genes.

1. ATP:nicotinamide-nucleotide adenylyltransferase, EC 2.7.7.18
   ATP + Nicotinamide ribonucleotide <-> PPi + NAD  (cytosol)
   Genes: BCPNCO_06625
   KEGG R00137; MetaNetX MNXR95841

2. glycerone phosphate:iminosuccinate alkyltransferase (cyclizing), EC 2.5.1.72
   Iminoaspartate + Glycerone-phosphate -> 2 H2O + Phosphate + Quinolinate  (cytosol)
   Genes: BCPNCO_05415
   KEGG R04292; MetaNetX MNXR103400

3. Nicotinate-nucleotide:pyrophosphate phosphoribosyltransferase (carboxylating), EC 2.4.2.19
   H+ + PRPP + Quinolinate -> PPi + CO2 + Nicotinate ribonucleotide  (cytosol)
   Genes: BCPNCO_05405 or BCPNCO_05410
   KEGG R03348; MetaNetX MNXR101980

4. ATP:nicotinamide-nucleotide adenylyltransferase, EC 2.7.7.18
   ATP + Nicotinate ribonucleotide <-> PPi + Deamido-NAD  (cytosol)
   Genes: BCPNCO_06625
   KEGG R03005; MetaNetX MNXR101978

5. deamido-NAD+:ammonia ligase (AMP-forming), EC 6.3.5.1
   NH3 + ATP + Deamido-NAD -> PPi + 2 H+ + NAD + AMP  (cytosol)
   Genes: BCPNCO_05540 or BCPNCO_09205
   KEGG R00189; MetaNetX MNXR101897

6. Deamido-NAD+:L-glutamine amido-ligase (AMP-forming), EC 6.3.5.1
   H2O + ATP + L-Glutamine + Deamido-NAD -> PPi + 2 H+ + NAD + L-Glutamate + AMP  (cytosol)
   Genes: BCPNCO_05540 or BCPNCO_09205
   KEGG R00257; MetaNetX MNXR97678

Genes: BCPNCO_06625, BCPNCO_05540, BCPNCO_09205, BCPNCO_05405, BCPNCO_05410, BCPNCO_05415

Subsystem: NAD de novo biosynthesis IV (anaerobic)